Alternate carbon metabolism in Saccharomyces cerevisiae S288C
Subsystem of Model Exported from COBRA Toolbox (hongzhonglu/yeast_GEM_multi_omics_analysis), a genome-scale metabolic model of Saccharomyces cerevisiae S288C. It holds 5 reactions and 1 gene.

1. D-arabinono-1,4-lactone oxidase (r_0319)
   D-arabinono-1,4-lactone + oxygen => dehydro-D-arabinono-1,4-lactone + H+ + hydrogen peroxide  (cytoplasm)
   Genes: ALO1
   Note: model.S(601,283) curated (PR #222) | rxnDirection curated (PR #227)

2. beta-glucosidase (methyl-alpha-D-glucoside) (r_4390)
   H2O + methyl alpha-D-glucopyranoside <=> D-glucose + methanol  (cytoplasm)

3. arabinose reductase (D-arabinose) (r_4491)
   D-arabinose + H+ + NADPH => NADP(+) + D-arabinitol  (cytoplasm)
   Note: added after the Biolog update (PR #149); D-arabinose_C Source

4. Carboxylic ester hydrolases (r_4569)
   acetate + H+ + Hydroquinone => H2O + 4-hydroxyphenyl acetate  (cytoplasm)
   Note: metabolites observed in metabolomics data (PR #156)

5. 3-oxopropanoate carboxy-lyase (r_4575)
   H+ + 3-oxopropanoate => acetaldehyde + CO2  (cytoplasm)
   Note: metabolites observed in metabolomics data (PR #156)